One subsystem of Model Exported from COBRA Toolbox (emilpaulitz/PCM), a genome-scale metabolic model of an organism or community that the file does not name: 8 reactions and 4 genes.

- D-Fructose 6-phosphate + Glyceraldehyde 3-phosphate + 0.173234 prot_G00425 -> 2 H+, proton + Xylulose 5-phosphate + Erythrose 4-phosphate in the chloroplast. D-Fructose 6-phosphate:D-glyceraldehyde-3-phosphate glycolaldehyde transferase (EC 2.2.1.1), encoded by ATAre_1_2G43450. Rhea 27626, 27627; KEGG R01067; MetaNetX MNXR106812.
- 2 H+, proton + Xylulose 5-phosphate + Erythrose 4-phosphate + 0.173234 prot_G00425 -> D-Fructose 6-phosphate + Glyceraldehyde 3-phosphate in the chloroplast. D-Fructose 6-phosphate:D-glyceraldehyde-3-phosphate glycolaldehyde transferase (reversible) (EC 2.2.1.1), encoded by ATAre_1_2G43450. Rhea 27626, 27627; KEGG R01067; MetaNetX MNXR106812.
- D-Fructose 6-phosphate + Glyceraldehyde 3-phosphate + 0.173354 prot_G00830 -> 2 H+, proton + Xylulose 5-phosphate + Erythrose 4-phosphate in the chloroplast. D-Fructose 6-phosphate:D-glyceraldehyde-3-phosphate glycolaldehyde transferase (EC 2.2.1.1), encoded by ATAre_1_3G55450. Rhea 27626, 27627; KEGG R01067; MetaNetX MNXR106812.
- 2 H+, proton + Xylulose 5-phosphate + Erythrose 4-phosphate + 0.173354 prot_G00830 -> D-Fructose 6-phosphate + Glyceraldehyde 3-phosphate in the chloroplast. D-Fructose 6-phosphate:D-glyceraldehyde-3-phosphate glycolaldehyde transferase (reversible) (EC 2.2.1.1), encoded by ATAre_1_3G55450. Rhea 27626, 27627; KEGG R01067; MetaNetX MNXR106812.
- D-Fructose 6-phosphate + Erythrose 4-phosphate + 0.495503 prot_G01434 -> 2 H+, proton + Glyceraldehyde 3-phosphate + Sedoheptulose 7-phosphate in the chloroplast. sedoheptulose-7-phosphate:D-glyceraldehyde-3-phosphate glyceronetransferase (reversible) (EC 2.2.1.2), encoded by ATAre_1_5G21160. Rhea 17053, 17054; KEGG R08575; MetaNetX MNXR112107.
- 2 H+, proton + Glyceraldehyde 3-phosphate + Sedoheptulose 7-phosphate + 0.849979 prot_G01434 -> D-Fructose 6-phosphate + Erythrose 4-phosphate in the chloroplast. sedoheptulose-7-phosphate:D-glyceraldehyde-3-phosphate glyceronetransferase (EC 2.2.1.2), encoded by ATAre_1_5G21160. Rhea 17053, 17054; KEGG R08575; MetaNetX MNXR112107.
- Xylulose 5-phosphate + 0.000975235 prot_G01492 -> Ribulose 5-phosphate in the chloroplast. D-Ribulose-5-phosphate 3-epimerase (reversible) (EC 5.1.3.1), encoded by ATAre_1_5G59150. Rhea 13677, 13678; KEGG R01529; MetaNetX MNXR104083.
- Ribulose 5-phosphate + 0.000975235 prot_G01492 -> Xylulose 5-phosphate in the chloroplast. D-Ribulose-5-phosphate 3-epimerase (EC 5.1.3.1), encoded by ATAre_1_5G59150. Rhea 13677, 13678; KEGG R01529; MetaNetX MNXR104083.

Subsystem: MetaCyc:pentose phosphate pathway (non-oxidative branch) I